Alternate Carbon Metabolism in Inquilinus limosus DSM 16000
Subsystem of EMBL GEMs Inquilinus limosus DSM 16000, a genome-scale metabolic model of Inquilinus limosus DSM 16000. It holds 141 reactions and 157 genes.
The model file names no subsystems; reactions are grouped by the subsystem or pathway that their identifiers have in BiGG, VMH, KEGG or MetaCyc, so a group may be only a fragment of its pathway.

1. 2hh24dd hydratase (2HH24DDH1)
   H2O + 2-Hydroxyhepta-2-4-dienedioate => 2,4-Dihydroxyhept-2-enedioate  (cytosol)
   Genes: WP_051249197.1

2. 2,4-dihydroxyhept-2-ene-1,7-dioic acid aldolase (DHEDAA), EC 4.1.2.52
   2,4-Dihydroxyhept-2-enedioate => Pyruvate + Succinic semialdehyde  (cytosol)
   Genes: WP_026873444.1 or (WP_026872418.1 and WP_026873444.1)

3. 2-dehydro-3-deoxy-6-phosphogalactonate aldolase (DDPGALA), EC 4.1.2.55
   2-Dehydro-3-deoxy-D-galactonate 6-phosphate <=> Glyceraldehyde 3-phosphate + Pyruvate  (cytosol)
   Genes: WP_026873902.1

4. Tagatose-bisphosphate aldolase (TGBPA), EC 4.1.2.40
   D-Tagatose 1,6-biphosphate <=> Dihydroxyacetone phosphate + Glyceraldehyde 3-phosphate  (cytosol)
   Genes: WP_026869999.1

5. Glycerol-3-phosphate dehydrogenase (NADP) (G3PD2), EC 1.1.1.94
   Glycerol 3-phosphate + NADP+ <=> Dihydroxyacetone phosphate + H+ + NADPH  (cytosol)
   Genes: WP_026871651.1

6. Methylisocitrate lyase (MCITL2), EC 4.1.3.30
   Methylisocitrate <=> Pyruvate + Succinate  (cytosol)
   Genes: WP_026870554.1 or WP_081688742.1

7. 3-(3-hydroxy-phenyl)propionate hydroxylase (3HPPPNH), EC 1.14.13.127
   3-(3-hydroxy-phenyl)propionate + H+ + NADH + O2 => 3-(2,3-Dihydroxyphenyl)propanoate + H2O + NAD+  (cytosol)
   Genes: WP_026870081.1

8. 2,3-dihydroxypheylpropionate 1,2-dioxygenase (HPPPNDO), EC 1.13.11.16
   3-(2,3-Dihydroxyphenyl)propanoate + O2 => H+ + 2-Hydroxy-6-oxonona-2,4-diene-1,9-dioate  (cytosol)

9. 2-hydroxy-6-ketonona-2,4-dienedioic acid hydrolase (HKNDDH), EC 3.7.1.14
   H2O + 2-Hydroxy-6-oxonona-2,4-diene-1,9-dioate => H+ + 2-Oxopent-4-enoate + Succinate  (cytosol)
   Genes: WP_026868813.1 or WP_026870639.1

10. 2-oxopent-4-enoate hydratase (OP4ENH), EC 4.2.1.80
   H2O + 2-Oxopent-4-enoate => 4-Hydroxy-2-oxopentanoate  (cytosol)
   Genes: WP_026868596.1

11. 4-hydroxy-2-oxopentanoate aldolase (HOPNTAL), EC 4.1.3.39
   4-Hydroxy-2-oxopentanoate => Acetaldehyde + Pyruvate  (cytosol)

12. Aldehyde dehydrogenase (acetaldehyde, NAD) (ALDD2x), EC 1.2.1.5
   Acetaldehyde + H2O + NAD+ => Acetate + 2 H+ + NADH  (cytosol)
   Genes: WP_026868539.1 or WP_026870056.1 or WP_026870318.1 or WP_026870841.1 or WP_026871148.1 or WP_026873635.1 or WP_034854121.1

13. Aldehyde dehydrogenase (acetaldehyde, NADP) (ALDD2y), EC 1.2.1.5
   Acetaldehyde + H2O + NADP+ => Acetate + 2 H+ + NADPH  (cytosol)
   Genes: WP_026870318.1

14. 5-dehydro-D-gluconate reductase (5DGLCNR), EC 1.1.1.69
   5-Dehydro-D-gluconate + H+ + NADPH <=> D-Gluconate + NADP+  (cytosol)
   Genes: WP_026870091.1

15. Gluconokinase (GNK), EC 2.7.1.12
   ATP + D-Gluconate => 6-Phospho-D-gluconate + ADP + H+  (cytosol)
   Genes: WP_051248678.1

16. Arabinose-5-phosphate isomerase (A5PISO), EC 5.3.1.13
   D-Ribulose 5-phosphate <=> D-Arabinose 5-phosphate  (cytosol)
   Genes: WP_026872404.1

17. N-acetylmuramate 6-phosphate hydrolase (ACM6PH), EC 4.2.1.126
   N-acetylmuramate 6-phosphate + H2O => N-Acetyl-D-glucosamine 6-phosphate + D-Lactate  (cytosol)
   Genes: WP_026871551.1

18. N-acetylglucosamine-6-phosphate deacetylase (AGDC), EC 3.5.1.25
   N-Acetyl-D-glucosamine 6-phosphate + H2O => Acetate + D-Glucosamine 6-phosphate  (cytosol)
   Genes: WP_026868433.1

19. Glucosamine-6-phosphate deaminase (G6PDA), EC 3.5.99.6
   D-Glucosamine 6-phosphate + H2O => D-Fructose 6-phosphate + Ammonium  (cytosol)
   Genes: WP_034852721.1

20. Mannose-6-phosphate isomerase (MAN6PI), EC 5.3.1.8
   D-Mannose 6-phosphate <=> D-Fructose 6-phosphate  (cytosol)
   Genes: WP_026869035.1

21. Sorbitol-6-phosphate dehydrogenase (SBTPD), EC 1.1.1.140
   NAD+ + D-Sorbitol 6-phosphate <=> D-Fructose 6-phosphate + H+ + NADH  (cytosol)
   Genes: WP_026869776.1

22. N-acetylmannosamine 6-phosphate epimerase (AMANAPEr), EC 5.1.3.9
   N-Acetyl-D-mannosamine 6-phosphate <=> N-Acetyl-D-glucosamine 6-phosphate  (cytosol)
   Genes: WP_034851989.1

23. N-Acetylneuraminate lyase (ACNML), EC 4.1.3.3
   N-Acetylneuraminate => N-Acetyl-D-mannosamine + Pyruvate  (cytosol)
   Genes: WP_026870077.1 or WP_026871819.1

24. N-acetyl-D-mannosamine kinase (AMANK), EC 2.7.1.60
   N-Acetyl-D-mannosamine + ATP => N-Acetyl-D-mannosamine 6-phosphate + ADP + H+  (cytosol)
   Genes: WP_026869135.1 or WP_034851985.1

25. Alcohol dehydrogenase (methanol) (ALCD1), EC 1.1.1.244
   Methanol + NAD+ <=> Formaldehyde + H+ + NADH  (cytosol)
   Genes: WP_026872227.1

26. Alcohol dehydrogenase (glycerol) (ALCD19), EC 1.1.1.72
   D-Glyceraldehyde + H+ + NADH <=> Glycerol + NAD+  (cytosol)
   Genes: WP_026869692.1 or WP_026871214.1

27. Glycerol dehydrogenase (GLYCDx), EC 1.1.1.6
   Glycerol + NAD+ => Dihydroxyacetone + H+ + NADH  (cytosol)

28. Glycerol kinase (GLYK), EC 2.7.1.30
   ATP + Glycerol => ADP + Glycerol 3-phosphate + H+  (cytosol)
   Genes: WP_026869550.1 or WP_026870032.1

29. Alcohol dehydrogenase (butanol) (ALCD4), EC 1.1.1, 1.1.1.-
   NAD+ + Butanol <=> Butanal + H+ + NADH  (cytosol)
   Genes: WP_026871214.1 or WP_026872227.1

30. Aldehyde dehydrogenase (butanal, NAD) (ALDD4)
   Butanal + H2O + NAD+ => Butyrate (n-C4:0) + 2 H+ + NADH  (cytosol)
   Genes: WP_026870841.1

31. Aldehyde dehydrogenase (phenylacetaldehyde, NAD) (ALDD19xr), EC 1.2.1.5
   H2O + NAD+ + Phenylacetaldehyde <=> 2 H+ + NADH + Phenylacetic acid  (cytosol)
   Genes: WP_034854121.1

32. Phenylacetate-CoA ligase (PACCOAL), EC 6.2.1.30
   ATP + CoA + Phenylacetic acid => AMP + Phenylacetyl-CoA + Diphosphate  (cytosol)
   Genes: WP_026871840.1 or WP_026872762.1

33. Ring 1,2-phenylacetyl-CoA epoxidase (NADPH) (PACCOAE)
   H+ + NADPH + O2 + Phenylacetyl-CoA => H2O + NADP+ + Ring 1,2-epoxyphenylacetyl-CoA  (cytosol)

34. Ring 1,2-epoxyphenylacetyl-CoA isomerase (oxepin-CoA forming) (REPHACCOAI)
   Ring 1,2-epoxyphenylacetyl-CoA <=> 2-oxepin-2(3H)-ylideneacetyl-CoA  (cytosol)
   Genes: WP_026871842.1

35. Oxepin-CoA hydrolase/ 3-oxo-5,6-dehydrosuberyl-CoA semialdehyde dehydrogenase (NADP+) (OXCOAHDH)
   2-oxepin-2(3H)-ylideneacetyl-CoA + 2 H2O + NADP+ => 3-oxo-5,6-dehydrosuberyl-CoA + 2 H+ + NADPH  (cytosol)
   Genes: WP_026871843.1

36. 3-oxo-5,6-dehydrosuberyl-CoA thiolase (OXDHCOAT), EC 2.3.1.223
   3-oxo-5,6-dehydrosuberyl-CoA + CoA => 2,3-dehydroadipyl-CoA + Acetyl-CoA  (cytosol)
   Genes: WP_026871842.1 and WP_026872809.1

37. 2,3-dehydroadipyl-CoA hydratase (DHACOAH), EC 4.2.1.17
   2,3-dehydroadipyl-CoA + H2O <=> (3S)-3-Hydroxyadipyl-CoA  (cytosol)
   Genes: WP_051249462.1

38. 3-hydroxyadipyl-CoA dehydrogenase (NAD+) (HADPCOADH3), EC 1.1.1.35
   (3S)-3-Hydroxyadipyl-CoA + NAD+ <=> H+ + NADH + 3-Oxoadipyl-CoA  (cytosol)
   Genes: WP_051248127.1

39. Aldehyde dehydrogenase (propanal, NADP) (ALDD3y)
   H2O + NADP+ + Propanal => 2 H+ + NADPH + Propionate (n-C3:0)  (cytosol)
   Genes: WP_026870318.1

40. Acetate-CoA ligase (ADP-forming) (ACCOAL), EC 6.2.1.13
   ATP + CoA + Propionate (n-C3:0) => ADP + Phosphate + Propanoyl-CoA  (cytosol)
   Genes: WP_026874025.1

41. 2-methylcitrate synthase (MCITS), EC 2.3.3.5
   H2O + Oxaloacetate + Propanoyl-CoA => 2-Methylcitrate + CoA + H+  (cytosol)

42. 2-methylcitrate dehydratase (MCITD), EC 4.2.1.79
   2-Methylcitrate => Cis-2-Methylaconitate + H2O  (cytosol)

43. 2-methylisocitrate dehydratase (MICITDr), EC 4.2.1.99
   Cis-2-Methylaconitate + H2O <=> Methylisocitrate  (cytosol)
   Genes: WP_026872563.1

44. Phosphate acetyltransferase (PTA2), EC 2.3.1.8
   Phosphate + Propanoyl-CoA => CoA + Propanoyl phosphate  (cytosol)

45. Propionate kinase (PPAKr), EC 2.7.2.15
   ADP + Propanoyl phosphate <=> ATP + Propionate (n-C3:0)  (cytosol)
   Genes: WP_026871641.1 or WP_051249044.1 or WP_051249267.1

46. Allantoate amidohydrolase (ALLTAMH), EC 3.5.3.9
   Allantoate + 2 H+ + 2 H2O => CO2 + 2 Ammonium + (-)-Ureidoglycolate  (cytosol)
   Genes: WP_026870833.1 or WP_034850733.1

47. L-fucose isomerase (ARABDI), EC 5.3.1.3
   D Arabinose <=> D-Ribulose  (cytosol)
   Genes: WP_051248081.1

48. L-arabinose isomerase (ARAI), EC 5.3.1.4
   L-Arabinose <=> L-Ribulose  (cytosol)

49. L-ribulokinase (L-ribulose) (RBK_L1), EC 2.7.1.16
   ATP + L-Ribulose => ADP + H+ + L-Ribulose 5-phosphate  (cytosol)
   Genes: WP_026870116.1

50. L-ribulose-phosphate 4-epimerase (RBP4E), EC 5.1.3.4
   L-Ribulose 5-phosphate <=> D-Xylulose 5-phosphate  (cytosol)
   Genes: WP_026871174.1

51. Arginine deiminase (ARGDr), EC 3.5.3.6
   L-Arginine + H2O => L-Citrulline + Ammonium  (cytosol)
   Genes: WP_026872437.1 or WP_026873014.1

52. 6-phospho-beta-glucosidase (BGLA1)
   H2O + 6pgg c => D-Glucose 6-phosphate + D-Glucose  (cytosol)
   Genes: WP_026869486.1

53. Fructoselysine phosphate deglycase (FRULYSDG)
   Fructoselysine Phosphate + H2O <=> D-Glucose 6-phosphate + L-Lysine  (cytosol)
   Genes: WP_026871732.1

54. Phosphoglucomutase (PGMT), EC 5.4.2.5
   D-Glucose 1-phosphate <=> D-Glucose 6-phosphate  (cytosol)
   Genes: WP_026868589.1 or WP_026870686.1 or WP_026870723.1 or WP_026872797.1 or WP_051247760.1 or WP_081688683.1

55. Alpha,alpha-trehalose-phosphate synthase (UDP-forming) (TRE6PS), EC 2.4.1.15
   D-Glucose 6-phosphate + UDPglucose => H+ + Alpha,alpha'-Trehalose 6-phosphate + UDP  (cytosol)
   Genes: WP_034852833.1

56. Trehalose-6-phosphate hydrolase (TRE6PH), EC 3.2.1.93
   H2O + Alpha,alpha'-Trehalose 6-phosphate => D-Glucose 6-phosphate + D-Glucose  (cytosol)
   Genes: WP_081688730.1

57. Trehalose-phosphatase (TRE6PP), EC 3.1.3.12
   H2O + Alpha,alpha'-Trehalose 6-phosphate => Phosphate + Trehalose  (cytosol)
   Genes: WP_026871641.1 or WP_034852833.1 or WP_051249044.1

58. Maltose trehalose isomerase (MTI), EC 5.4.99.16
   Trehalose <=> Maltose  (cytosol)
   Genes: WP_026870110.1 or WP_081688730.1

59. Amylomaltase (maltotriose) (AMALT1), EC 2.4.1.25
   Maltose + Maltotriose => D-Glucose + Maltotetraose  (cytosol)
   Genes: WP_034851156.1

60. Amylomaltase (maltotetraose) (AMALT2), EC 2.4.1.25
   Maltose + Maltotetraose => D-Glucose + Maltopentaose  (cytosol)
   Genes: WP_034851156.1

61. Amylomaltase (maltopentaose) (AMALT3), EC 2.4.1.25
   Maltose + Maltopentaose => D-Glucose + Maltohexaose  (cytosol)
   Genes: WP_034851156.1

62. Amylomaltase (maltohexaose) (AMALT4), EC 2.4.1.25
   Maltose + Maltohexaose => D-Glucose + Maltoheptaose  (cytosol)
   Genes: WP_034851156.1

63. Maltodextrin glucosidase (maltoheptaose) (MLTG5), EC 3.2.1.20
   H2O + Maltoheptaose => D-Glucose + Maltohexaose  (cytosol)
   Genes: WP_051247872.1

64. Maltodextrin glucosidase (maltohexaose) (MLTG4), EC 3.2.1.20
   H2O + Maltohexaose => D-Glucose + Maltopentaose  (cytosol)
   Genes: WP_051247872.1

65. Maltodextrin glucosidase (maltopentaose) (MLTG3), EC 3.2.1.74
   H2O + Maltopentaose => D-Glucose + Maltotetraose  (cytosol)
   Genes: WP_051247872.1

66. Maltodextrin glucosidase (maltotetraose) (MLTG2)
   H2O + Maltotetraose => D-Glucose + Maltotriose  (cytosol)
   Genes: WP_051247872.1

67. Maltodextrin glucosidase (maltotriose) (MLTG1), EC 3.2.1.20
   H2O + Maltotriose => D-Glucose + Maltose  (cytosol)
   Genes: WP_051247872.1

68. Maltooligosyltrehalose synthase (maltotetraose) (MOTS1)
   Maltotetraose => Maltosyltrehalose  (cytosol)

69. Maltooligosyltrehalose trehalohydrolase (maltosyltrehalose) (MOTH1)
   H2O + Maltosyltrehalose => Maltose + Trehalose  (cytosol)
   Genes: WP_051249198.1

70. Alpha,alpha-trehalase (TREH), EC 3.2.1.28
   H2O + Trehalose => 2 D-Glucose  (cytosol)
   Genes: WP_051248384.1

71. Maltooligosyltrehalose synthase (maltopentaose) (MOTS2)
   Maltopentaose => Maltotriosyltrehalose  (cytosol)

72. Maltooligosyltrehalose trehalohydrolase (maltotriosyltrehalose) (MOTH2)
   H2O + Maltotriosyltrehalose => Maltotriose + Trehalose  (cytosol)
   Genes: WP_051249198.1

73. Maltooligosyltrehalose synthase (maltohexaose) (MOTS3)
   Maltohexaose => Maltotetraosyltrehalose  (cytosol)

74. Maltooligosyltrehalose trehalohydrolase (maltotetraosyltrehalose) (MOTH3)
   H2O + Maltotetraosyltrehalose => Maltotetraose + Trehalose  (cytosol)
   Genes: WP_051249198.1

75. Maltooligosyltrehalose synthase (maltoheptaose) (MOTS4)
   Maltoheptaose => Maltopentaosyltrehalose  (cytosol)

76. Maltooligosyltrehalose trehalohydrolase (maltopentaosyltrehalose) (MOTH4)
   H2O + Maltopentaosyltrehalose => Maltopentaose + Trehalose  (cytosol)
   Genes: WP_051249198.1

77. 3,5-cyclic-nucleotide phosphodiesterase (CDGUNPD)
   H2O + Cyclic diguanosine monophosphate => H+ + 5-Phosphoguanylyl(3->5)guanosine  (cytosol)
   Genes: WP_026869376.1 or WP_026870610.1 or WP_026872363.1 or WP_034850352.1 or WP_034850379.1

78. Cytidine hydrolase (CYTDH), EC 3.2.2.8
   Cytidine + H2O => Cytosine + D-Ribose  (cytosol)
   Genes: WP_026868909.1 or WP_026871212.1

79. Ribokinase (RBK), EC 2.7.1.15
   ATP + D-Ribose => ADP + H+ + Alpha-D-Ribose 5-phosphate  (cytosol)
   Genes: WP_026868918.1 or WP_026869309.1 or WP_026870894.1 or WP_026872900.1 or WP_026873337.1

80. Phosphopentomutase (PPM), EC 5.4.2, 5.4.2.2, 5.4.2.7
   Alpha-D-Ribose 1-phosphate <=> Alpha-D-Ribose 5-phosphate  (cytosol)
   Genes: WP_026868589.1

81. Diacetylchitobiose-6-phosphate hydrolase (DC6PH)
   Diacetylchitobiose-6-phosphate + H2O => N-Acetyl-D-glucosamine + N-Acetyl-D-glucosamine 6-phosphate  (cytosol)
   Genes: WP_026869486.1

82. Deoxyribokinase (DRBK), EC 2.7.1.15
   ATP + Deoxyribose => 2-Deoxy-D-ribose 5-phosphate + ADP + H+  (cytosol)
   Genes: WP_026870894.1

83. Deoxyribose-phosphate aldolase (DRPA), EC 4.1.2.4
   2-Deoxy-D-ribose 5-phosphate => Acetaldehyde + Glyceraldehyde 3-phosphate  (cytosol)
   Genes: WP_081688823.1

84. Phosphopentomutase 2 (deoxyribose) (PPM2), EC 5.4.2.7
   2-Deoxy-D-ribose 1-phosphate <=> 2-Deoxy-D-ribose 5-phosphate  (cytosol)

85. D(-)-tartrate dehydratase (DTARTD), EC 4.2.1.81
   D-tartrate => H2O + Oxaloacetate  (cytosol)
   Genes: WP_026872988.1

86. Formyl-CoA Transferase (FORCT), EC 2.8.3.16
   Formyl-CoA + Oxalate <=> Formate + Oxalyl-CoA  (cytosol)
   Genes: WP_026873112.1

87. Fructoselysine 3-epimerase (FRULYSE)
   Psicoselysine <=> Fructoselysine  (cytosol)
   Genes: WP_026871736.1

88. Fructoselysine Kinase (FRULYSK)
   ATP + Fructoselysine => ADP + Fructoselysine Phosphate + H+  (cytosol)
   Genes: WP_026871737.1

89. Glycerol-2-phosphate phosphatase (G2PP), EC 3.1.3.19
   Glycerol 2-phosphate + H2O => Glycerol + Phosphate  (cytosol)
   Genes: WP_026873980.1 or WP_051248468.1

90. Galactarate dehydratase (GALCTD), EC 4.2.1.42
   D-Galactarate => 5-Dehydro-4-deoxy-D-glucarate + H2O  (cytosol)
   Genes: WP_026871080.1

91. 5-dehydro-4-deoxyglucarate aldolase (GLCRAL), EC 4.1.2.20
   5-Dehydro-4-deoxy-D-glucarate => 2-Hydroxy-3-oxopropanoate + Pyruvate  (cytosol)
   Genes: WP_026873444.1 or WP_081688769.1

92. Hydroxypyruvate isomerase (HPYRI), EC 5.3.1.22
   Hydroxypyruvate <=> 2-Hydroxy-3-oxopropanoate  (cytosol)
   Genes: WP_026870815.1

93. Tartronate semialdehyde reductase (TRSARr), EC 1.1.1.60
   2-Hydroxy-3-oxopropanoate + H+ + NADH <=> (R)-Glycerate + NAD+  (cytosol)
   Genes: WP_026869383.1 or WP_026870814.1

94. L-galactonate oxidoreductase (GALCTLO), EC 1.1.1.
   L-Galactonate + NAD+ => H+ + NADH + D-Tagaturonate  (cytosol)
   Genes: WP_026872370.1 or WP_026874088.1

95. Glucuronate isomerase (D-galacturonate) (GUI2), EC 5.3.1.12
   D-Galacturonate <=> D-Tagaturonate  (cytosol)
   Genes: WP_026869802.1

96. Galactonate dehydratase (GALCTND), EC 4.2.1.6
   D-Galactonate => 2-Dehydro-3-deoxy-D-galactonate + H2O  (cytosol)
   Genes: WP_026869901.1 or WP_026873902.1

97. 2-dehydro-3-deoxygalactonokinase (DDGALK), EC 2.7.1.58
   2-Dehydro-3-deoxy-D-galactonate + ATP => 2-Dehydro-3-deoxy-D-galactonate 6-phosphate + ADP + H+  (cytosol)
   Genes: WP_034854048.1

98. Aldose-1-epimerase (GALM2pp), EC 5.1.3.3
   Beta D-Galactose => D-Galactose  (periplasm)
   Genes: WP_081689172.1

99. A-galactosidase (melibiose) (GALS3), EC 3.2.1.22
   H2O + Melibiose => D-Galactose + D-Glucose  (cytosol)
   Genes: WP_026868711.1 or WP_026870501.1 or WP_026871866.1

100. Galactokinase (GALKr), EC 2.7.1.6
   ATP + D-Galactose <=> ADP + Alpha-D-Galactose 1-phosphate + H+  (cytosol)

101. UDPglucose--hexose-1-phosphate uridylyltransferase (UGLT), EC 2.7.7.12
   Alpha-D-Galactose 1-phosphate + UDPglucose <=> D-Glucose 1-phosphate + UDPgalactose  (cytosol)

102. UDPglucose 4-epimerase (UDPG4E), EC 5.1.3.2
   UDPglucose <=> UDPgalactose  (cytosol)
   Genes: WP_026868755.1 or WP_026871638.1 or WP_026871998.1 or WP_026873007.1 or WP_026873047.1 or WP_026873370.1 or WP_034852364.1 or WP_081688740.1 or WP_081689167.1

103. Galactitol-1-phosphate dehydrogenase (GLTPD), EC 1.1.1.251, 1.1.1.
   Galactitol 1-phosphate + NAD+ <=> H+ + NADH + D-Tagatose 6-phosphate  (cytosol)
   Genes: WP_026868944.1

104. Phosphofructokinase (PFK_2), EC 2.7.1.56
   ATP + D-Tagatose 6-phosphate => ADP + H+ + D-Tagatose 1,6-biphosphate  (cytosol)
   Genes: WP_026869462.1

105. Glucuronate isomerase (D-glucuronate) (GUI1), EC 5.3.1.12
   D-Glucuronate <=> D-Fructuronate  (cytosol)
   Genes: WP_026869802.1

106. Mannonate oxidoreductase (MANAO), EC 1.1.1.57
   D-Mannonate + NAD+ <=> D-Fructuronate + H+ + NADH  (cytosol)
   Genes: WP_026871514.1

107. Hydroxypyruvate reductase (NADH) (HPYRRx), EC 1.1.1.81
   H+ + Hydroxypyruvate + NADH => (R)-Glycerate + NAD+  (cytosol)
   Genes: WP_026868493.1 or WP_026870027.1 or WP_026870508.1 or WP_026871234.1 or WP_026871467.1 or WP_026874082.1 or WP_034851223.1

108. Hydroxypyruvate reductase (NADPH) (HPYRRy), EC 1.1.1.81
   H+ + Hydroxypyruvate + NADPH => (R)-Glycerate + NADP+  (cytosol)
   Genes: WP_026868493.1 or WP_034851223.1

109. L-idonate 5-dehydrogenase (IDOND), EC 1.1.1.366
   5-Dehydro-D-gluconate + H+ + NADH <=> L-Idonate + NAD+  (cytosol)
   Genes: WP_026873965.1

110. L-indonate 5-dehydrogenase (NADP) (IDOND2), EC 1.1.1.264
   5-Dehydro-D-gluconate + H+ + NADPH => L-Idonate + NADP+  (cytosol)
   Genes: WP_026873965.1

111. Ketoinositol reductase (INOSR)
   Myo-Inositol + NADP+ <=> H+ + NADPH + 2-Inosose  (cytosol)
   Genes: WP_026869801.1 or WP_026870876.1

112. B-galactosidase (LACZ), EC 3.2.1.23
   H2O + Lactose => D-Galactose + D-Glucose  (cytosol)
   Genes: WP_026870504.1 or WP_026872140.1

113. B-galactosidase (LACZpp), EC 3.2.1.23
   H2O + Lactose => D-Galactose + D-Glucose  (periplasm)
   Genes: WP_026870504.1

114. Lactaldehyde dehydrogenase (LCADi), EC 1.2.1.22
   H2O + L-Lactaldehyde + NAD+ => 2 H+ + L-Lactate + NADH  (cytosol)
   Genes: WP_026869692.1 or WP_026870056.1 or WP_026870318.1 or WP_026870841.1

115. Lacaldehyde reductase (S-propane-1,2-diol forming) (LCARS), EC 1.1.1.77
   H+ + L-Lactaldehyde + NADH <=> (S)-Propane-1,2-diol + NAD+  (cytosol)
   Genes: WP_026869157.1 or WP_026872868.1

116. Malate decarboxylating oxidoreductase (decarboxylating) (MALDDH), EC 1.1.1.83
   D-Malate + NAD+ => CO2 + NADH + Pyruvate  (cytosol)
   Genes: WP_026871883.1

117. Methylmalonyl-CoA mutase (MMM)
   Succinyl-CoA => (S)-Methylmalonyl-CoA  (cytosol)
   Genes: WP_026873423.1

118. Methylmalonyl-CoA epimerase (MME), EC 5.1.99.1
   (R)-Methylmalonyl-CoA <=> (S)-Methylmalonyl-CoA  (cytosol)
   Genes: WP_026869982.1 or WP_026870383.1

119. Methylmalonyl-CoA mutase (MMM2), EC 5.4.99.2
   Succinyl-CoA => (R)-Methylmalonyl-CoA  (cytosol)
   Genes: WP_026871564.1 or WP_026873423.1

120. D-mannonate hydrolyase (MNNH), EC 4.2.1.8
   D-Mannonate => 2-Dehydro-3-deoxy-D-gluconate + H2O  (cytosol)
   Genes: WP_026869442.1 or WP_034851194.1

121. 2-dehydro-3-deoxygluconokinase (DDGLK), EC 2.7.1.45
   2-Dehydro-3-deoxy-D-gluconate + ATP => 2-Dehydro-3-deoxy-D-gluconate 6-phosphate + ADP + H+  (cytosol)
   Genes: WP_026868592.1

122. Phosphoglycolate phosphatase (PGLYCP), EC 3.1.3.18
   2-Phosphoglycolate + H2O => Glycolate + Phosphate  (cytosol)
   Genes: WP_026871674.1 or WP_026872350.1 or WP_026872542.1 or WP_034851014.1 or WP_064742262.1

123. Glycolate oxidase (GLYCTO2)
   Glycolate + Ubiquinone-8 => Glyoxylate + Ubiquinol-8  (cytosol)
   Genes: (WP_026868613.1 and WP_026868614.1) or (WP_026868610.1 and WP_026868613.1 and WP_026868614.1)

124. Glycolate oxidase (GLYCTO3)
   Glycolate + Menaquinone 8 => Glyoxylate + Menaquinol 8  (cytosol)
   Genes: (WP_026868613.1 and WP_026868614.1) or (WP_026868610.1 and WP_026868613.1 and WP_026868614.1)

125. Glycolate oxidase (GLYCTO4)
   2-Demethylmenaquinone 8 + Glycolate => 2-Demethylmenaquinol 8 + Glyoxylate  (cytosol)
   Genes: (WP_026868613.1 and WP_026868614.1) or (WP_026868610.1 and WP_026868613.1 and WP_026868614.1)

126. Phosphomannomutase (PMANM), EC 5.4.2.8
   D-Mannose 1-phosphate <=> D-Mannose 6-phosphate  (cytosol)
   Genes: WP_026868589.1

127. Mannose 6-phosphate phosphatase (MN6PP)
   H2O + D-Mannose 6-phosphate => D-Mannose + Phosphate  (cytosol)
   Genes: WP_026873408.1

128. Hexokinase (D-mannose:ATP) (HEX4), EC 2.7.1.7
   ATP + D-Mannose => ADP + H+ + D-Mannose 6-phosphate  (cytosol)

129. Sucrose hydrolyzing enzyme (SUCR), EC 3.2.1.48
   H2O + Sucrose => D-Fructose + D-Glucose  (cytosol)
   Genes: WP_051247872.1

130. Hexokinase (D-fructose:ATP) (HEX7), EC 2.7.1.4
   ATP + D-Fructose => ADP + D-Fructose 6-phosphate + H+  (cytosol)
   Genes: WP_026873640.1

131. Taurine dioxygenase (TAUDO), EC 1.14.11.17
   2-Oxoglutarate + O2 + Taurine => Aminoacetaldehyde + CO2 + H+ + Sulfite + Succinate  (cytosol)
   Genes: WP_034850757.1

132. Alpha,alpha-trehalase (periplasm) (TREHpp), EC 3.2.1.28
   H2O + Trehalose => 2 D-Glucose  (periplasm)
   Genes: WP_051248384.1

133. Uridine hydrolase (URIH), EC 3.2.2.3
   H2O + Uridine => D-Ribose + Uracil  (cytosol)
   Genes: WP_026868909.1 or WP_026871212.1

134. Xylose isomerase (XYLI1), EC 5.3.1.5
   D-Xylose <=> D-Xylulose  (cytosol)

135. Xylulokinase (XYLK), EC 2.7.1.17
   ATP + D-Xylulose => ADP + H+ + D-Xylulose 5-phosphate  (cytosol)
   Genes: WP_026868886.1 or WP_026869725.1 or WP_026870116.1 or WP_026874089.1 or WP_051249078.1

136. L-xylulokinase (XYLK2), EC 2.7.1.53
   ATP + L-Xylulose => ADP + H+ + L-Xylulose 5-phosphate  (cytosol)
   Genes: WP_026872867.1

137. L-xylulose 5-phosphate 3-epimerase (X5PL3E), EC 5.1.3.22
   L-Xylulose 5-phosphate => L-Ribulose 5-phosphate  (cytosol)

138. Gamma-glutamyl-gamma aminobutyric acid dehydrogenase (GGGABADr), EC 1.2.1.-
   Gamma-glutamyl-gamma-butyraldehyde + H2O + NADP+ <=> Gamma-glutamyl-gamma aminobutyric acid + 2 H+ + NADPH  (cytosol)
   Genes: WP_026870056.1 or WP_034854121.1

139. Gamma-glutamyl-gamma-aminobutyric acid hydrolase (GGGABAH), EC 3.5.1.94
   Gamma-glutamyl-gamma aminobutyric acid + H2O => 4-Aminobutanoate + L-Glutamate  (cytosol)
   Genes: WP_026872546.1

140. Gamma glutamyl putrescine synthase (GGPTRCS), EC 6.3.1.11
   ATP + L-Glutamate + Putrescine => ADP + Gamma-glutamyl-putrescine + H+ + Phosphate  (cytosol)
   Genes: WP_051248359.1

141. Gamma glutamyl putrescine oxidase (GGPTRCO)
   Gamma-glutamyl-putrescine + H2O + O2 => Gamma-glutamyl-gamma-butyraldehyde + Hydrogen peroxide + Ammonium  (cytosol)
   Genes: WP_026870444.1

Genes: WP_051249197.1, WP_026870081.1, WP_026870091.1, WP_026872404.1, WP_026874025.1, WP_026871551.1, WP_026870077.1, WP_026871819.1, WP_026868433.1, WP_026872227.1, WP_026869692.1, WP_026871214.1, WP_034854121.1, WP_026868539.1, WP_026870056.1, WP_026870318.1, WP_026870841.1, WP_026871148.1, WP_026873635.1, WP_026870833.1, WP_034850733.1, WP_034851156.1, WP_034851989.1, WP_026869135.1, WP_034851985.1, WP_051248081.1, WP_026872437.1, WP_026873014.1, WP_026869486.1, WP_026869376.1, WP_026870610.1, WP_026872363.1, WP_034850352.1, WP_034850379.1, WP_026868909.1, WP_026871212.1, WP_034854048.1, WP_026868592.1, WP_026873902.1, WP_051249462.1, WP_026873444.1, WP_026872418.1, WP_026870894.1, WP_081688823.1, WP_026872988.1, WP_026873112.1, WP_026871732.1, WP_026871736.1, WP_026871737.1, WP_026873980.1, WP_051248468.1, WP_026871651.1, WP_034852721.1, WP_026871080.1, WP_026872370.1, WP_026874088.1, WP_026869901.1, WP_081689172.1, WP_026868711.1, WP_026870501.1, WP_026871866.1, WP_026872546.1, WP_026870444.1, WP_051248359.1, WP_081688769.1, WP_026868944.1, WP_026868613.1, WP_026868614.1, WP_026868610.1, WP_026869550.1, WP_026870032.1, WP_051248678.1, WP_026869802.1, WP_051248127.1, WP_026873640.1, WP_026868813.1, WP_026870639.1, WP_026870815.1, WP_026868493.1, WP_026870027.1, WP_026870508.1, WP_026871234.1, WP_026871467.1, WP_026874082.1, WP_034851223.1, WP_026873965.1, WP_026869801.1, WP_026870876.1, WP_026870504.1, WP_026872140.1, WP_026869157.1, WP_026872868.1, WP_026871883.1, WP_026869035.1, WP_026871514.1, WP_026870554.1, WP_081688742.1, WP_026872563.1, WP_051247872.1, WP_026869982.1, WP_026870383.1, WP_026873423.1, WP_026871564.1, WP_026873408.1, WP_026869442.1, WP_034851194.1, WP_051249198.1, WP_026870110.1, WP_081688730.1, WP_026868596.1, WP_026871843.1, WP_026871842.1, WP_026872809.1, WP_026871840.1, WP_026872762.1, WP_026869462.1, WP_026871674.1, WP_026872350.1, WP_026872542.1, WP_034851014.1, WP_064742262.1, WP_026868589.1, WP_026870686.1, WP_026870723.1, WP_026872797.1, WP_051247760.1, WP_081688683.1, WP_026871641.1, WP_051249044.1, WP_051249267.1, WP_026868918.1, WP_026869309.1, WP_026872900.1, WP_026873337.1, WP_026870116.1, WP_026871174.1, WP_026869776.1, WP_034850757.1, WP_026869999.1, WP_034852833.1, WP_051248384.1, WP_026869383.1, WP_026870814.1, WP_026868755.1, WP_026871638.1, WP_026871998.1, WP_026873007.1, WP_026873047.1, WP_026873370.1, WP_034852364.1, WP_081688740.1, WP_081689167.1, WP_026868886.1, WP_026869725.1, WP_026874089.1, WP_051249078.1, WP_026872867.1